One subsystem of Gut microbiome atlas model msp_0387, a genome-scale metabolic model of Firmicutes bacterium CAG:882 (metagenomic species pangenome msp_0387): 15 reactions.
The model file names no subsystems; reactions are grouped by the subsystem or pathway that their identifiers have in BiGG, VMH, KEGG or MetaCyc, so a group may be only a fragment of its pathway.

reaction | equation | compartment | EC | gene rule | PMID
D-Glucitol:NAD+ 2-oxidoreductase | NAD + Sorbitol <-> NADH + H+ + D-Fructose | cytosol | 1.1.1.14, 1.1.1.15 | - | -
Protein-N(pai)-phosphohistidine:sugar N(pai)-phosphotransferase | H+ + D-Fructose + Protein N-pros-phosphohistidine -> D-fructose-1-phosphate + Protein histidine | cytosol | 2.7.1.69 | - | -
ATP:D-fructose-1-phosphate 6-phosphotransferase | ATP + D-fructose-1-phosphate -> ADP + D-fructose-1,6-bisphosphate | cytosol | 2.7.1.56 | - | -
D-Fructose 1-phosphate D-glyceraldehyde-3-phosphate-lyase | D-fructose-1-phosphate -> Glycerone-phosphate + D-Glyceraldehyde | cytosol | 4.1.2.13 | - | -
L-Fuculose-1-phosphate lactaldehyde-lyase | L-Fuculose1-phosphate <-> Glycerone-phosphate + L-Lactaldehyde | cytosol | 4.1.2.17 | - | -
L-Rhamnulose-1-phosphate lactaldehyde-lyase | L-Rhamnulose 1-phosphate <-> Glycerone-phosphate + L-Lactaldehyde | cytosol | 4.1.2.19 | - | -
GTP:alpha-D-mannose-1-phosphate guanylyltransferase | GTP + D-Mannose1-phosphate <-> PPi + GDP-mannose | cytosol | 2.7.7.13 | - | -
GDPmannose 4,6-hydro-lyase | GDP-mannose -> H2O + GDP-4-dehydro-D-rhamnose | cytosol | 4.2.1.47 | - | -
GDP-6-deoxy-D-mannose:NAD+ 4-oxidoreductase | NADH + H+ + GDP-4-dehydro-D-rhamnose -> NAD + GDP-D-rhamnose | cytosol | 1.1.1.187, 1.1.1.281 | - | -
GDP-6-deoxy-D-mannose:NADP+ 4-oxidoreductase | NADP + GDP-D-rhamnose <-> NADPH + H+ + GDP-4-dehydro-D-rhamnose | cytosol | 1.1.1.187, 1.1.1.281 | - | -
GDP-L-fucose:NADP+ 4-oxidoreductase (3,5-epimerizing) | NADPH + H+ + GDP-4-dehydro-D-rhamnose -> NADP + GDP-L-fucose | cytosol | 1.1.1.271 | - | -
L-Rhamnose ketol-isomerase | L-Rhamnose <-> L-Rhamnulose | cytosol | 5.3.1.14 | - | -
ATP:L-rhamnulose 1-phosphotransferase | ATP + L-Rhamnulose <-> ADP + L-Rhamnulose 1-phosphate | cytosol | 2.7.1.5 | - | -
ATP:6-deoxy-L-galactose 1-phosphotransferase | ATP + L-Fucose <-> ADP + L-Fucose 1-phosphate | cytosol | 2.7.1.52 | - | -
ATP:D-allose 6-phosphotransferase | ATP + D-Allose -> ADP + D-Allose 6-phosphate | cytosol | 2.7.1.55 | - | -

Subsystem: Fructose and mannose metabolism